Cardiolipin Biosynthesis CL(18:1(11Z)/16:1(9Z)/20:4(5Z,8Z,11Z,14Z)/18:1(9Z)) (SMP0093952, PW094973)

Organism: Rattus norvegicus
Category: Metabolite Pathway / Metabolic

Summary
Cardiolipin (CL) is an important component of the inner mitochondrial membrane where it constitutes about 20% of the total lipid composition. It is essential for the optimal function of numerous enzymes that are involved in mitochondrial energy metabolism (Wikipedia). Cardiolipin biosynthesis occurs mainly in the mitochondria, but there also exists an alternative synthesis route for CDP-diacylglycerol that takes place in the endoplasmic reticulum. This second route may supplement this pathway. All membrane-localized enzymes are coloured dark green in the image. First, dihydroxyacetone phosphate (or glycerone phosphate) from glycolysis is used by the cytosolic enzyme glycerol-3-phosphate dehydrogenase [NAD(+)] to synthesize sn-glycerol 3-phosphate. Second, the mitochondrial outer membrane enzyme glycerol-3-phosphate acyltransferase esterifies an acyl-group to the sn-1 position of sn-glycerol 3-phosphate to form 1-acyl-sn-glycerol 3-phosphate (lysophosphatidic acid or LPA). Third, the enzyme 1-acyl-sn-glycerol-3-phosphate acyltransferase converts LPA into phosphatidic acid (PA or 1,2-diacyl-sn-glycerol 3-phosphate) by esterifying an acyl-group to the sn-2 position of the glycerol backbone. PA is then transferred to the inner mitochondrial membrane to continue cardiolipin synthesis. Fourth, magnesium-dependent phosphatidate cytidylyltransferase catalyzes the conversion of PA into CDP-diacylglycerol. Fifth, CDP-diacylglycerol--glycerol-3-phosphate 3-phosphatidyltransferase synthesizes phosphatidylglycerophosphate (PGP). Sixth, phosphatidylglycerophosphatase and protein-tyrosine phosphatase dephosphorylates PGP to form phosphatidylglycerol (PG). Last, cardiolipin synthase catalyzes the synthesis of cardiolipin by transferring a phosphatidyl group from a second CDP-diacylglycerol to PG. It requires a divalent metal cation cofactor.

Reactions and transport
1. NADH + Dihydroxyacetone phosphate + Hydrogen Ion => NAD + Glycerol 3-phosphate; enzyme: Glycerol-3-phosphate dehydrogenase [NAD(+)], cytoplasmic (Gpd1l)
2. Glycerol 3-phosphate + cis-Vaccenoyl-CoA => Coenzyme A + LPA(18:1(11Z)/0:0); enzyme: Glycerol-3-phosphate acyltransferase 2, mitochondrial (Gpat2)
3. Palmitoleyl-CoA + LPA(18:1(11Z)/0:0) => Coenzyme A + PA(18:1(11Z)/16:1(9Z)); enzyme: 1-acylglycerol-3-phosphate O-acyltransferase 1
4. Transport: PA(18:1(11Z)/16:1(9Z)) [Mitochondrial Outer Membrane] => PA(18:1(11Z)/16:1(9Z)) [Mitochondrial Inner Membrane]
5. Cytidine triphosphate + PA(18:1(11Z)/16:1(9Z)) => CDP-DG(18:1(11Z)/16:1(9Z)) + Pyrophosphate; enzyme: Phosphatidate cytidylyltransferase (Cds2); EC 2.7.7.41
6. CDP-DG(18:1(11Z)/16:1(9Z)) + Glycerol 3-phosphate => Cytidine monophosphate + PGP(18:1(11Z)/16:1(9Z)); enzyme: CDP-diacylglycerol--glycerol-3-phosphate 3-phosphatidyltransferase (Pgs1); EC 2.7.8.5
7. Water + PGP(18:1(11Z)/16:1(9Z)) => PG(18:1(11Z)/16:1(9Z)) + Phosphate; enzyme: Phosphatidylglycerophosphatase and protein-tyrosine phosphatase 1 (Ptpmt1)
8. PG(18:1(11Z)/16:1(9Z)) + CDP-DG(20:4(5Z,8Z,11Z,14Z)/18:1(9Z)) => Cytidine monophosphate + CL(18:1(11Z)/16:1(9Z)/20:4(5Z,8Z,11Z,14Z)/18:1(9Z)); enzyme: Cardiolipin synthase (CMP-forming) (Crls1)

Linked pathways
Glycolysis via Dihydroxyacetone phosphate

Proteins
Phosphatidate cytidylyltransferase (Cds2, G3V8W2); Phosphatidylglycerophosphatase and protein-tyrosine phosphatase 1 (Ptpmt1, G3V7B6); CDP-diacylglycerol--glycerol-3-phosphate 3-phosphatidyltransferase (Pgs1, D4A5W8); Cardiolipin synthase (CMP-forming) (Crls1, Q5U2V5); Glycerol-3-phosphate dehydrogenase [NAD(+)] (Gpd1l, D3ZAP9); Glycerol-3-phosphate acyltransferase 2, mitochondrial (Gpat2, D3ZI76); 1-acylglycerol-3-phosphate O-acyltransferase 1

Metabolites
CDP-DG(18:1(11Z)/16:1(9Z)); CDP-DG(20:4(5Z,8Z,11Z,14Z)/18:1(9Z)); CL(18:1(11Z)/16:1(9Z)/20:4(5Z,8Z,11Z,14Z)/18:1(9Z)); Coenzyme A; Cytidine monophosphate; Cytidine triphosphate; Dihydroxyacetone phosphate; Glycerol 3-phosphate; Hydrogen Ion; LPA(18:1(11Z)/0:0); NAD; NADH; PA(18:1(11Z)/16:1(9Z)); PG(18:1(11Z)/16:1(9Z)); PGP(18:1(11Z)/16:1(9Z)); Palmitoleyl-CoA; Phosphate; Pyrophosphate; Water; cis-Vaccenoyl-CoA

References
PMID 15057822, PMID 22673903, PMID 15489334, PMID 15632090